1-Acyl-sn-glycero-3-phosphoethanolamine (N-C12:0) metabolism (SMP0677990)

Organism: Helicobacter pylori (strain ATCC 700392 / 26695)
Category: Metabolite Pathway / Metabolic
Propagated by homology from SMP0652505

Summary:
The metabolism of 1-Acyl-sn-glycero-3-phosphoethanolamine compounds represents a tightly coordinated sequence of biosynthetic and degradative processes that connect lipid metabolism with central carbon pathways such as glycolysis. The pathway typically begins with the formation of glycerol 3-phosphate, generated through the NADPH-dependent reduction of dihydroxyacetone phosphate (DHAP) by glycerol-3-phosphate dehydrogenase, linking the lipid pathway to glycolytic intermediates. This glycerol 3-phosphate then serves as a foundational scaffold for phospholipid biosynthesis. In the first acylation step, glycerol-3-phosphate acyltransferase transfers an acyl group from a corresponding acyl-CoA (such as lauroyl-, myristoyl-, or palmitoyl-CoA) to the sn-1 position, producing a lysophosphatidic acid (LysoPA) species. A second acyl chain, typically unsaturated, is added at the sn-2 position by 1-acylglycerol-3-phosphate O-acyltransferase, forming a fully acylated phosphatidic acid (PA). This PA is then activated by CDP-diglyceride synthetase using cytidine triphosphate (CTP) to yield CDP-diacylglycerol (CDP-DG), a key intermediate in the biosynthesis of phospholipids. Through the action of phosphatidylserine synthase, L-serine is incorporated to form phosphatidylserine (PS), which is subsequently decarboxylated by phosphatidylserine decarboxylase to produce phosphatidylethanolamine (PE). This PE can then undergo N-acylation of its ethanolamine headgroup, catalyzed by phospholipase A1, which transfers an additional acyl group (often saturated) from an acyl-CoA to form 1-Acyl-sn-glycero-3-phosphoethanolamine (N-acyl-PE). At this point, the N-acyl-PE molecule may function as a membrane-associated signaling or structural lipid. However, it can also be routed back into central metabolism. Glycerophosphoryl diester phosphodiesterase hydrolyzes the compound to yield 1-acyl-sn-glycerol 3-phosphate, ethanolamine, and a proton. The liberated ethanolamine is further catabolized by ethanolamine ammonia-lyase, which converts it into acetaldehyde and ammonia. Acetaldehyde is then oxidized by acetaldehyde dehydrogenase in the presence of NAD⁺ and Coenzyme A to form acetyl-CoA, a core metabolic intermediate that feeds directly into the TCA cycle or glycolysis via the acetyl-CoA.